Organism: Mus musculus
Category: Metabolic
Propagated by homology from PW038412

Summary:
A triglyceride (TG, triacylglycerol, TAG, or triacylglyceride) is an ester derived from glycerol and three fatty acids. Triglycerides are the main constituents of body fat in humans and other animals, as well as vegetable fat. They are also present in the blood to enable the bidirectional transference of adipose fat and blood glucose from the liver, and are a major component of human skin oils (Wikipedia). De novo biosynthesis of triglycerides is also known as the phosphatidic acid pathway, and it is mainly associated with the liver and adipose tissue. All membrane-localized enzymes are coloured dark green in the image. First, dihydroxyacetone phosphate (or glycerone phosphate) from glycolysis is used by the cytosolic enzyme glycerol-3-phosphate dehydrogenase [NAD(+)] to synthesize sn-glycerol 3-phosphate. Second, the mitochondrial outer membrane enzyme glycerol-3-phosphate acyltransferase esterifies an acyl-group to the sn-1 position of sn-glycerol 3-phosphate to form 1-acyl-sn-glycerol 3-phosphate (lysophosphatidic acid or LPA). The next three steps are localized to the endoplasmic reticulum membrane. The enzyme 1-acyl-sn-glycerol-3-phosphate acyltransferase converts LPA into phosphatidic acid (1,2-diacyl-sn-glycerol 3-phosphate) by esterifying an acyl-group to the sn-2 position of the glycerol backbone. Next, magnesium-dependent phosphatidate phosphatase catalyzes the conversion of phosphatidic acid into diacylglycerol. Last, the enzyme diacylglycerol O-acyltransferase synthesizes triacylglycerol from diacylglycerol and a fatty acyl-CoA.

Reactions:
1. NADH + Dihydroxyacetone phosphate + Hydrogen Ion => NAD + Glycerol 3-phosphate; catalyst: Glycerol-3-phosphate dehydrogenase [NAD(+)], cytoplasmic (Gpd1)
2. Octanoyl-CoA + Glycerol 3-phosphate => Coenzyme A + LPA(8:0/0:0); catalyst: Glycerol-3-phosphate acyltransferase 1, mitochondrial (Gpam)
3. Transport: LPA(8:0/0:0) [Mitochondrial Outer Membrane] => LPA(8:0/0:0) [Endoplasmic Reticulum Membrane]
4. LPA(8:0/0:0) + Anteisopentacosanoyl-CoA => Coenzyme A + PA(8:0/a-25:0); catalyst: 1-acyl-sn-glycerol-3-phosphate acyltransferase beta (Agpat2)
5. PA(8:0/a-25:0) + Water => DG(8:0/a-25:0/0:0) + Phosphate; catalyst: Phosphatidate phosphatase LPIN1 (Lpin1)
6. Isohexadecanoyl-CoA + DG(8:0/a-25:0/0:0) => Coenzyme A + TG(8:0/a-25:0/i-16:0); catalyst: Diacylglycerol O-acyltransferase 1 (Dgat1)

Linked pathways:
Glycolysis via Dihydroxyacetone phosphate

Proteins:
Diacylglycerol O-acyltransferase 1 (Dgat1, Q9Z2A7); Glycerol-3-phosphate acyltransferase 1, mitochondrial (Gpam, Q61586); Phosphatidate phosphatase LPIN1 (Lpin1, Q91ZP3); 1-acyl-sn-glycerol-3-phosphate acyltransferase beta (Agpat2, Q8K3K7); Glycerol-3-phosphate dehydrogenase [NAD(+)], cytoplasmic (Gpd1, P13707)

Metabolites:
Anteisopentacosanoyl-CoA; Coenzyme A; DG(8:0/a-25:0/0:0); Dihydroxyacetone phosphate; Glycerol 3-phosphate; Hydrogen Ion; Isohexadecanoyl-CoA; LPA(8:0/0:0); NAD; NADH; Octanoyl-CoA; PA(8:0/a-25:0); Phosphate; TG(8:0/a-25:0/i-16:0); Water

References:
PMID 8944226

Pathway: De Novo Triacylglycerol Biosynthesis TG(8:0/a-25:0/i-16:0) (SMP0102969, PW104009)